Carbon fixation in photosynthetic organisms in Deinococcus deserti (strain VCD115 / DSM 17065 / LMG 22923)
Subsystem of Path2Models BMID000000140386, a genome-scale metabolic model of Deinococcus deserti (strain VCD115 / DSM 17065 / LMG 22923). It holds 19 reactions and 30 genes.
The model assigns no subsystems; reactions are grouped by the KEGG pathway of their KEGG reaction, so a group may be only a fragment of its pathway. Arrows are two-way because the pipeline did not curate directions.

reaction | equation | compartment | EC | gene rule | PMID
D-fructose-1,6-bisphosphate D-glyceraldehyde-3-phosphate-lyase (glycerone-phosphate-forming) | D-fructofuranose 1,6-bisphosphate(4-) <-> D-glyceraldehyde 3-phosphate + glycerone phosphate | intracellular | 4.1.2.13 | Deide_22060 or MetaCyc_GHOM_2499_MONOMER | -
D-glyceraldehyde-3-phosphate:NAD+ oxidoreductase (phosphorylating) | H(+) + NADH(2-) + 3-phosphonato-D-glyceroyl phosphate(4-) <-> D-glyceraldehyde 3-phosphate + NAD(+) + phosphate | intracellular | 1.2.1.12, 1.2.1.13, 1.2.1.59 | Deide_11420 or MetaCyc_GHOM_1298_MONOMER | -
D-glyceraldehyde-3-phosphate aldose-ketose-isomerase | glycerone phosphate <-> D-glyceraldehyde 3-phosphate | intracellular | 5.3.1.1 | Deide_11390 or MetaCyc_GHOM_1295_MONOMER | -
Sedoheptulose-7-phosphate:D-glyceraldehyde-3-phosphate glycolaldehyde transferase | sedoheptulose 7-phosphate(2-) + D-glyceraldehyde 3-phosphate <-> D-xylulose 5-phosphate(2-) + D-ribose 5-phosphate | intracellular | 2.2.1.1 | Deide_00600 or MetaCyc_GHOM_65_MONOMER | -
D-ribose-5-phosphate aldose-ketose-isomerase | D-ribulose 5-phosphate(2-) <-> D-ribose 5-phosphate | intracellular | 5.3.1.20, 5.3.1.6 | Deide_10910 or MetaCyc_GHOM_1236_MONOMER | -
D-Ribulose-5-phosphate 3-epimerase | D-xylulose 5-phosphate(2-) <-> D-ribulose 5-phosphate(2-) | intracellular | 5.1.3.1 | Deide_08110 or MetaCyc_GHOM_925_MONOMER | -
D-Fructose 6-phosphate:D-glyceraldehyde-3-phosphate glycolaldehyde transferase | D-xylulose 5-phosphate(2-) + D-erythrose 4-phosphate(2-) <-> D-glyceraldehyde 3-phosphate + beta-D-fructofuranose 6-phosphate(2-) | intracellular | 2.2.1.1 | Deide_00600 or MetaCyc_GHOM_65_MONOMER | -
D-glyceraldehyde-3-phosphate:NADP+ oxidoreductase (phosphorylating) | H(+) + 3-phosphonato-D-glyceroyl phosphate(4-) + NADPH <-> NADP(+) + D-glyceraldehyde 3-phosphate + phosphate | intracellular | 1.2.1.13, 1.2.1.59 | Deide_11420 or MetaCyc_GHOM_1298_MONOMER | -
(S)-malate:NADP+ oxidoreductase | H(+) + oxaloacetate + NADPH <-> NADP(+) + (S)-malate | intracellular | 1.1.1.299, 1.1.1.82 | Deide_20240 or MetaCyc_GHOM_709_MONOMER or MetaCyc_GHOM_2279_MONOMER or MetaCyc_GHOM_2289_MONOMER | -
(S)-malate:NAD+ oxidoreductase | H(+) + NADH(2-) + oxaloacetate <-> NAD(+) + (S)-malate | intracellular | 1.1.1.299, 1.1.1.37, 1.1.1.38 | Deide_20240 | -
(S)-malate:NAD+ oxidoreductase (decarboxylating) | NAD(+) + (S)-malate <-> NADH(2-) + CO(2) + pyruvate | intracellular | 1.1.1.38, 1.1.1.39, 1.1.1.40, 4.1.1.3 | Deide_20160 or MetaCyc_GHOM_709_MONOMER or MetaCyc_GHOM_2279_MONOMER or MetaCyc_GHOM_2289_MONOMER | -
ATP:oxaloacetate carboxy-lyase (transphosphorylating;phosphoenolpyruvate-forming) | CO(2) + ADP + phosphoenolpyruvate <-> ATP + oxaloacetate | intracellular | 4.1.1.49 | Deide_12330 or Deide_08820 or MetaCyc_GHOM_1005_MONOMER or MetaCyc_GHOM_1400_MONOMER | -
L-Aspartate:2-oxoglutarate aminotransferase | oxaloacetate + L-glutamate <-> 2-oxoglutarate + L-aspartate(1-) | intracellular | 2.6.1.1 | Deide_14530 or MetaCyc_GHOM_1659_MONOMER | -
L-Alanine:2-oxoglutarate aminotransferase | pyruvate + L-glutamate <-> 2-oxoglutarate + L-alanine zwitterion | intracellular | 2.6.1.2 | Deide_11530 or Deide_18020 or Deide_14530 | -
phosphate:oxaloacetate carboxy-lyase (adding phosphate;phosphoenolpyruvate-forming) | H(+) + oxaloacetate + phosphate <-> CO(2) + H2O + phosphoenolpyruvate | intracellular | 4.1.1.31 | Deide_08820 or Deide_12330 | -
(S)-Malate:NADP+ oxidoreductase(oxaloacetate-decarboxylating) | CO(2) + pyruvate + NADPH <-> NADP(+) + (S)-malate | intracellular | 1.1.1.38, 1.1.1.39, 1.1.1.40, 4.1.1.3 | MetaCyc_GHOM_709_MONOMER or MetaCyc_GHOM_2279_MONOMER or MetaCyc_GHOM_2289_MONOMER | -
D-Fructose-1,6-bisphosphate 1-phosphohydrolase | H2O + D-fructofuranose 1,6-bisphosphate(4-) <-> beta-D-fructofuranose 6-phosphate(2-) + phosphate | intracellular | 3.1.3.11 | Deide_07360 or Deide_14610 or MetaCyc_GHOM_841_MONOMER | -
Sedoheptulose 1,7-bisphosphate D-glyceraldehyde-3-phosphate-lyase | D-erythrose 4-phosphate(2-) + glycerone phosphate <-> sedoheptulose 1,7-bisphosphate(4-) | intracellular | 4.1.2.-, 4.1.2.13 | Deide_22060 | -
ATP:3-phospho-D-glycerate 1-phosphotransferase | 3-phosphonato-D-glyceroyl phosphate(4-) + ADP <-> 3-phospho-D-glycerate + ATP | intracellular | 2.7.2.3 | Deide_11410 or MetaCyc_GHOM_1297_MONOMER | -

Genes: Deide_22060, MetaCyc_GHOM_2499_MONOMER, Deide_11420, MetaCyc_GHOM_1298_MONOMER, Deide_11390, MetaCyc_GHOM_1295_MONOMER, Deide_07360, Deide_14610, MetaCyc_GHOM_841_MONOMER, Deide_11410, MetaCyc_GHOM_1297_MONOMER, Deide_12330, Deide_08820, MetaCyc_GHOM_1005_MONOMER, MetaCyc_GHOM_1400_MONOMER, Deide_20240, Deide_00600, MetaCyc_GHOM_65_MONOMER, Deide_10910, MetaCyc_GHOM_1236_MONOMER, Deide_08110, MetaCyc_GHOM_925_MONOMER, Deide_14530, MetaCyc_GHOM_1659_MONOMER, Deide_20160, MetaCyc_GHOM_709_MONOMER, MetaCyc_GHOM_2279_MONOMER, MetaCyc_GHOM_2289_MONOMER, Deide_11530, Deide_18020